Selenocompound metabolism in Gardnerella vaginalis
Subsystem of 2702.521 (emmamglass/bacterialvaginosis_interactions), a genome-scale metabolic model of Gardnerella vaginalis. It holds 4 reactions and 11 genes.
The model file names no subsystems; reactions are grouped by the subsystem or pathway that their identifiers have in BiGG, VMH, KEGG or MetaCyc, so a group may be only a fragment of its pathway.
Gene identifiers with a prefix, such as tsm:ASU32_13775, appear to be sequence matches in KEGG and can belong to other species.

1. Hydrogen selenide:NADP+ oxidoreductase, EC 1.8.1.-, 1.8.1.9
   Selenite + 3 NADPH + 4 H+ <=> Selenide + 3 H2O + 3 NADP  (cytosol)
   Genes: tsm:ASU32_13775 or psyh:D0S48_18060 or gvg:HMPREF0421_20118 or cmr:Cycma_1744

2. methaneselenol:NADP+ oxidoreductase, EC 1.8.1.9
   Methylselenic acid + 2 NADPH + 3 H+ <=> Methaneselenol + 2 H2O + 2 NADP  (cytosol)
   Genes: tsm:ASU32_13775 or psyh:D0S48_18060 or gvg:HMPREF0421_20118 or cmr:Cycma_1744

3. 5-methyltetrahydropteroyltri-L-glutamate:L-selenohomocysteine Se-methyltransferase, EC 2.1.1.13, 2.1.1.14
   Selenohomocysteine + 5-Methyltetrahydropteroyltri-L-glutamate <=> Tetrahydropteroyltri-L-glutamate + Selenomethionine  (cytosol)
   Genes: gvh:HMPREF9231_0819 or daa:AKL17_2636

4. ATP:selenate adenylyltransferase, EC 2.7.7.4
   Selenate + ATP <=> PPi + Adenylylselenate  (cytosol)
   Genes: azt:TSH58p_03810 or pmob:HG718_01310 or rpe:RPE_1761 or abq:ABAZ39_06030 or gak:X907_0578